Cardiolipin Biosynthesis CL(22:5(4Z,7Z,10Z,13Z,16Z)/18:2(9Z,12Z)/22:5(7Z,10Z,13Z,16Z,19Z)/22:6(4Z,7Z,10Z,13Z,16Z,19Z)) (SMP0072369, PW073385)

Organism: Mus musculus
Category: Metabolic

Steps:
1. NADH + Dihydroxyacetone phosphate + Hydrogen Ion => NAD + Glycerol 3-phosphate; enzyme: Glycerol-3-phosphate dehydrogenase [NAD(+)], cytoplasmic (Gpd1)
2. Osbondoyl-CoA + Glycerol 3-phosphate => Coenzyme A + LPA(22:5(4Z,7Z,10Z,13Z,16Z)/0:0); enzyme: Glycerol-3-phosphate acyltransferase 1, mitochondrial (Gpam)
3. Linoleoyl-CoA + LPA(22:5(4Z,7Z,10Z,13Z,16Z)/0:0) => PA(22:5(4Z,7Z,10Z,13Z,16Z)/18:2(9Z,12Z)) + Coenzyme A; enzyme: 1-acyl-sn-glycerol-3-phosphate acyltransferase epsilon (Agpat5)
4. Transport: PA(22:5(4Z,7Z,10Z,13Z,16Z)/18:2(9Z,12Z)) [Mitochondrial Outer Membrane] => PA(22:5(4Z,7Z,10Z,13Z,16Z)/18:2(9Z,12Z)) [Mitochondrial Inner Membrane]
5. PA(22:5(4Z,7Z,10Z,13Z,16Z)/18:2(9Z,12Z)) + Cytidine triphosphate => CDP-DG(22:5(4Z,7Z,10Z,13Z,16Z)/18:2(9Z,12Z)) + Pyrophosphate; enzyme: Phosphatidate cytidylyltransferase 2 (Cds2); EC 2.7.7.41
6. CDP-DG(22:5(4Z,7Z,10Z,13Z,16Z)/18:2(9Z,12Z)) + Glycerol 3-phosphate => Cytidine monophosphate + PGP(22:5(4Z,7Z,10Z,13Z,16Z)/18:2(9Z,12Z)); enzyme: CDP-diacylglycerol--glycerol-3-phosphate 3-phosphatidyltransferase, mitochondrial (Pgs1); EC 2.7.8.5
7. Water + PGP(22:5(4Z,7Z,10Z,13Z,16Z)/18:2(9Z,12Z)) => PG(22:5(4Z,7Z,10Z,13Z,16Z)/18:2(9Z,12Z)) + Phosphate; enzyme: Phosphatidylglycerophosphatase and protein-tyrosine phosphatase 1 (Ptpmt1)
8. PG(22:5(4Z,7Z,10Z,13Z,16Z)/18:2(9Z,12Z)) + CDP-DG(22:5(7Z,10Z,13Z,16Z,19Z)/22:6(4Z,7Z,10Z,13Z,16Z,19Z)) => Cytidine monophosphate + CL(22:5(4Z,7Z,10Z,13Z,16Z)/18:2(9Z,12Z)/22:5(7Z,10Z,13Z,16Z,19Z)/22:6(4Z,7Z,10Z,13Z,16Z,19Z)); enzyme: Cardiolipin synthase (CMP-forming) (Crls1)

Linked pathways:
Glycolysis via Dihydroxyacetone phosphate

Proteins:
Glycerol-3-phosphate acyltransferase 1, mitochondrial (Gpam, Q61586); Phosphatidylglycerophosphatase and protein-tyrosine phosphatase 1 (Ptpmt1, Q66GT5); CDP-diacylglycerol--glycerol-3-phosphate 3-phosphatidyltransferase, mitochondrial (Pgs1, Q8BHF7); Phosphatidate cytidylyltransferase 2 (Cds2, Q99L43); 1-acyl-sn-glycerol-3-phosphate acyltransferase epsilon (Agpat5, Q9D1E8); Cardiolipin synthase (CMP-forming) (Crls1, Q80ZM8); Glycerol-3-phosphate dehydrogenase [NAD(+)], cytoplasmic (Gpd1, P13707)

Metabolites:
CDP-DG(22:5(4Z,7Z,10Z,13Z,16Z)/18:2(9Z,12Z)); CDP-DG(22:5(7Z,10Z,13Z,16Z,19Z)/22:6(4Z,7Z,10Z,13Z,16Z,19Z)); CL(22:5(4Z,7Z,10Z,13Z,16Z)/18:2(9Z,12Z)/22:5(7Z,10Z,13Z,16Z,19Z)/22:6(4Z,7Z,10Z,13Z,16Z,19Z)); Coenzyme A; Cytidine monophosphate; Cytidine triphosphate; Dihydroxyacetone phosphate; Glycerol 3-phosphate; Hydrogen Ion; LPA(22:5(4Z,7Z,10Z,13Z,16Z)/0:0); Linoleoyl-CoA; NAD; NADH; Osbondoyl-CoA; PA(22:5(4Z,7Z,10Z,13Z,16Z)/18:2(9Z,12Z)); PG(22:5(4Z,7Z,10Z,13Z,16Z)/18:2(9Z,12Z)); PGP(22:5(4Z,7Z,10Z,13Z,16Z)/18:2(9Z,12Z)); Phosphate; Pyrophosphate; Water

Description:
Cardiolipin (CL) is an important component of the inner mitochondrial membrane where it constitutes about 20% of the total lipid composition. It is essential for the optimal function of numerous enzymes that are involved in mitochondrial energy metabolism (Wikipedia). Cardiolipin biosynthesis occurs mainly in the mitochondria, but there also exists an alternative synthesis route for CDP-diacylglycerol that takes place in the endoplasmic reticulum. This second route may supplement this pathway. All membrane-localized enzymes are coloured dark green in the image. First, dihydroxyacetone phosphate (or glycerone phosphate) from glycolysis is used by the cytosolic enzyme glycerol-3-phosphate dehydrogenase [NAD(+)] to synthesize sn-glycerol 3-phosphate. Second, the mitochondrial outer membrane enzyme glycerol-3-phosphate acyltransferase esterifies an acyl-group to the sn-1 position of sn-glycerol 3-phosphate to form 1-acyl-sn-glycerol 3-phosphate (lysophosphatidic acid or LPA). Third, the enzyme 1-acyl-sn-glycerol-3-phosphate acyltransferase converts LPA into phosphatidic acid (PA or 1,2-diacyl-sn-glycerol 3-phosphate) by esterifying an acyl-group to the sn-2 position of the glycerol backbone. PA is then transferred to the inner mitochondrial membrane to continue cardiolipin synthesis. Fourth, magnesium-dependent phosphatidate cytidylyltransferase catalyzes the conversion of PA into CDP-diacylglycerol. Fifth, CDP-diacylglycerol--glycerol-3-phosphate 3-phosphatidyltransferase synthesizes phosphatidylglycerophosphate (PGP). Sixth, phosphatidylglycerophosphatase and protein-tyrosine phosphatase dephosphorylates PGP to form phosphatidylglycerol (PG). Last, cardiolipin synthase catalyzes the synthesis of cardiolipin by transferring a phosphatidyl group from a second CDP-diacylglycerol to PG. It requires a divalent metal cation cofactor.